AGORA2 Staphylococcus aureus M0294: Purine synthesis
Organism: Staphylococcus aureus M0294
11 reactions and 12 genes.

1. adenylsuccinate lyase, EC 4.3.2.2
   N6-(1,2-Dicarboxyethyl)-AMP <-> AMP + Fumarate  (cytosol)
   Genes: I890_RS17760

2. adenylosuccinate lyase, EC 4.3.2.2
   (S)-2-[5-Amino-1-(5-phospho-D-ribosyl)imidazole-4-carboxamido]succinate <-> 5-Amino-1-(5-Phospho-D-ribosyl)imidazole-4-carboxamide + Fumarate  (cytosol)
   Genes: I890_RS17760

3. Phosphoribosylaminoimidazolecarboxamide Formyltransferase, EC 2.1.2.3
   10-Formyltetrahydrofolate + 5-Amino-1-(5-Phospho-D-ribosyl)imidazole-4-carboxamide <-> 5-Formamido-1-(5-phospho-D-ribosyl)imidazole-4-carboxamide + 5,6,7,8-Tetrahydrofolate  (cytosol)
   Genes: 1303781.3.1799_12.peg

4. IMP Cyclohydrolase, EC 2.1.2.3, 3.5.4.10
   Water + IMP <-> 5-Formamido-1-(5-phospho-D-ribosyl)imidazole-4-carboxamide  (cytosol)
   Genes: 1303781.3.1799_12.peg

5. Glutamine Phosphoribosyldiphosphate Amidotransferase, EC 2.4.2.14
   L-glutamine + Water + 5-Phospho-alpha-D-ribose 1-diphosphate -> L-glutamate + Diphosphate + 5-Phospho-beta-D-ribosylamine  (cytosol)
   Genes: 1303781.3.1796.peg

6. phosphoribosylglycinamide synthetase, EC 6.3.4.13
   ATP + Glycine + 5-Phospho-beta-D-ribosylamine -> ADP + N1-(5-Phospho-D-ribosyl)glycinamide + proton + hydrogenphosphate  (cytosol)
   Genes: 1303781.3.1800.peg

7. phosphoribosylglycinamide formyltransferase, irreversible, EC 2.1.2.2
   10-Formyltetrahydrofolate + N1-(5-Phospho-D-ribosyl)glycinamide -> N2-Formyl-N1-(5-phospho-D-ribosyl)glycinamide + proton + 5,6,7,8-Tetrahydrofolate  (cytosol)
   Genes: 1303781.3.1798_3.peg

8. Phosphoribosylformylglycinamidine Synthase, EC 6.3.5.3
   ATP + N2-Formyl-N1-(5-phospho-D-ribosyl)glycinamide + L-glutamine + Water -> ADP + 2-(Formamido)-N1-(5-phospho-D-ribosyl)acetamidine + L-glutamate + proton + hydrogenphosphate  (cytosol)
   Genes: 1303781.3.1793_7.peg or 1303781.3.1794_6.peg or 1303781.3.1795_5.peg

9. phosphoribosylaminoimidazole synthase, EC 6.3.3.1
   ATP + 2-(Formamido)-N1-(5-phospho-D-ribosyl)acetamidine -> ADP + 5-amino-1-(5-phospho-D-ribosyl)imidazole + 2 proton + hydrogenphosphate  (cytosol)
   Genes: 1303781.3.1797_8.peg

10. Phosphoribosylaminoimidazole carboxylase, EC 4.1.1.21
   5-amino-1-(5-phospho-D-ribosyl)imidazole + ATP + Bicarbonate -> 5-amino-1-(5-phospho-D-ribosyl)imidazole-4-carboxylate + ADP + proton + hydrogenphosphate  (cytosol)
   Genes: 1303781.3.1790_22.peg or 1303781.3.1791_15.peg

11. phosphoribosylaminoimidazolesuccinocarboxamide synthase, EC 6.3.2.6
   5-amino-1-(5-phospho-D-ribosyl)imidazole-4-carboxylate + L-aspartate + ATP -> (S)-2-[5-Amino-1-(5-phospho-D-ribosyl)imidazole-4-carboxamido]succinate + ADP + proton + hydrogenphosphate  (cytosol)
   Genes: 1303781.3.1792_10.peg

Genes: I890_RS17760, 1303781.3.1799_12.peg, 1303781.3.1790_22.peg, 1303781.3.1791_15.peg, 1303781.3.1798_3.peg, 1303781.3.1796.peg, 1303781.3.1800.peg, 1303781.3.1797_8.peg, 1303781.3.1792_10.peg, 1303781.3.1793_7.peg, 1303781.3.1794_6.peg, 1303781.3.1795_5.peg